Gut microbiome atlas model msp_0478: Biosynthesis of 12-, 14- and 16-membered macrolides
Organism: [Clostridium] phoceensis (metagenomic species pangenome msp_0478)
16 reactions.
The model file names no subsystems; reactions are grouped by the subsystem or pathway that their identifiers have in BiGG, VMH, KEGG or MetaCyc, so a group may be only a fragment of its pathway.

1. rxn04345, EC 2.4.1.-
   dTDP-L-oleandrose + Avermectin B2a aglycone <-> dTDP + Avermectin B2a monosaccharide  (cytosol)

2. rxn04346, EC 2.4.1.-
   dTDP-L-oleandrose + Avermectin B2a monosaccharide <-> dTDP + Avermectin B2a  (cytosol)

3. rxn04347, EC 2.4.1.-
   dTDP-L-oleandrose + Avermectin A2a aglycone <-> dTDP + Avermectin A2a monosaccharide  (cytosol)

4. rxn04348, EC 2.4.1.-
   dTDP-L-oleandrose + Avermectin A2a monosaccharide <-> dTDP + Avermectin A2a  (cytosol)

5. rxn04349, EC 2.4.1.-
   dTDP-L-oleandrose + Avermectin B1a aglycone <-> dTDP + Avermectin B1a monosaccharide  (cytosol)

6. rxn04350, EC 2.4.1.-
   dTDP-L-oleandrose + Avermectin B1a monosaccharide <-> dTDP + Avermectin B1a  (cytosol)

7. rxn04351, EC 2.4.1.-
   dTDP-L-oleandrose + Avermectin A1a aglycone <-> dTDP + Avermectin A1a monosaccharide  (cytosol)

8. rxn04352, EC 2.4.1.-
   dTDP-L-oleandrose + Avermectin A1a monosaccharide <-> dTDP + Avermectin A1a  (cytosol)

9. rxn04353, EC 2.4.1.-
   dTDP-L-oleandrose + Avermectin B2b aglycone <-> dTDP + Avermectin B2b monosaccharide  (cytosol)

10. rxn04354, EC 2.4.1.-
   dTDP-L-oleandrose + Avermectin B2b monosaccharide <-> dTDP + Avermectin B2b  (cytosol)

11. rxn04355, EC 2.4.1.-
   dTDP-L-oleandrose + Avermectin A2b aglycone <-> dTDP + Avermectin A2b monosaccharide  (cytosol)

12. rxn04356, EC 2.4.1.-
   dTDP-L-oleandrose + Avermectin A2b monosaccharide <-> dTDP + Avermectin A2b  (cytosol)

13. rxn04357, EC 2.4.1.-
   dTDP-L-oleandrose + Avermectin B1b aglycone <-> dTDP + Avermectin B1b monosaccharide  (cytosol)

14. rxn04358, EC 2.4.1.-
   dTDP-L-oleandrose + Avermectin B1b monosaccharide <-> dTDP + Avermectin B1b  (cytosol)

15. rxn04359, EC 2.4.1.-
   dTDP-L-oleandrose + Avermectin A1b aglycone <-> dTDP + Avermectin A1b monosaccharide  (cytosol)

16. rxn04360, EC 2.4.1.-
   dTDP-L-oleandrose + Avermectin A1b monosaccharide <-> dTDP + Avermectin A1b  (cytosol)